A KEGG organism pathway
Organism: Edwardsiella sp. EA181011 (Prokaryotes > Bacteria > Enterobacteria > Edwardsiella)
The steps and any description are KEGG's general ones. This genome's genes are matched to them by orthology.
Only part of this genome's gene assignments is listed here.

## Reactions
Hydrogen selenide => Selenophosphoric acid. ATP + Hydrogen selenide + H2O <=> AMP + Selenophosphoric acid + Orthophosphate (R03595, EC 2.7.9.3). Catalysed by selenide, water dikinase: QY76_12465.
L-Seryl-tRNA(Sec) + Selenophosphoric acid => L-Selenocysteinyl-tRNA(Sec). L-Seryl-tRNA(Sec) + Selenophosphoric acid <=> L-Selenocysteinyl-tRNA(Sec) + Orthophosphate (R08219, EC 2.9.1.1). Catalysed by L-seryl-tRNA(Ser) seleniumtransferase: QY76_05020.
Se-Methyl-L-selenocysteine => Methaneselenol. Se-Methyl-L-selenocysteine + H2O <=> Pyruvate + Ammonia + Methaneselenol (R09366, EC 4.4.1.1). Catalysed by cystathionine gamma-lyase: QY76_10585.
L-Selenocystathionine => Selenohomocysteine. L-Selenocystathionine + H2O <=> Selenohomocysteine + Ammonia + Pyruvate (R04941, EC 4.4.1.13). Catalysed by cysteine-S-conjugate beta-lyase: QY76_12780.
Selenohomocysteine => L-Selenomethionine. Selenohomocysteine + 5-Methyltetrahydropteroyltri-L-glutamate <=> L-Selenomethionine + Tetrahydropteroyltri-L-glutamate (R09365, EC 2.1.1.13, 2.1.1.14). Catalysed by 5-methyltetrahydrofolate--homocysteine methyltransferase: metH (QY76_01805); 5-methyltetrahydropteroyltriglutamate--homocysteine methyltransferase: QY76_02130.
L-Selenomethionine => Methaneselenol. L-Selenomethionine + H2O <=> Methaneselenol + Ammonia + 2-Oxobutanoate (R04770, EC 4.4.1.1). Catalysed by cystathionine gamma-lyase: QY76_10585.
L-Selenomethionine => Selenomethionyl-tRNA(Met). ATP + L-Selenomethionine + tRNA(Met) <=> AMP + Diphosphate + Selenomethionyl-tRNA(Met) (R04773, EC 6.1.1.10). Catalysed by methionyl-tRNA synthetase: metG (QY76_14315).
Selenate => Selenite. Selenite + H2O + Ferricytochrome c <=> Selenate + Ferrocytochrome c (R07229, EC 1.97.1.9). Catalysed by putative selenate reductase: QY76_04665.
Selenite => Hydrogen selenide. Hydrogen selenide + 3 NADP+ + 3 H2O <=> Selenite + 3 NADPH + 5 H+ (R03596, EC 1.8.1.9). Catalysed by thioredoxin reductase (NADPH): QY76_09315.
Methylselenic acid => Methaneselenol. 2 NADPH + 2 H+ + Methylselenic acid <=> 2 NADP+ + 2 H2O + Methaneselenol (R09372, EC 1.8.1.9). Catalysed by thioredoxin reductase (NADPH): QY76_09315.

This pathway is Selenocompound metabolism - Edwardsiella sp. EA181011.
KEGG pathway edw00450
Class: Metabolism > Metabolism of other amino acids
